Glutathione metabolism - Cellulomonas sp. JZ18
KEGG pathway cej00480
Organism: Cellulomonas sp. JZ18 (Prokaryotes > Bacteria > Actinomycetota > Cellulomonas)
Projected from a reference pathway through KEGG orthologs, so not all of it need apply to this organism.
Only part of this genome's gene assignments is listed here.
Class: Metabolism > Metabolism of other amino acids

[Reactions]
* L-Glutamate => gamma-L-Glutamyl-L-cysteine. ATP + L-Glutamate + L-Cysteine <=> ADP + Orthophosphate + gamma-L-Glutamyl-L-cysteine (R00894, EC 6.3.2.2). Catalysed by glutamate---cysteine ligase / carboxylate-amine ligase: GC089_08705.
* 5-Oxoproline => L-Glutamate. ATP + 5-Oxoproline + 2 H2O <=> ADP + Orthophosphate + L-Glutamate (R00251, EC 3.5.2.9). Catalysed by 5-oxoprolinase (ATP-hydrolysing) subunit A: pxpA (GC089_04045).
* Glutathione => Cys-Gly + L-Glutamate. Glutathione + H2O <=> Cys-Gly + L-Glutamate (R00494, EC 3.4.19.13). Catalysed by gamma-glutamyltranspeptidase / glutathione hydrolase: GC089_02560.
* Cys-Gly => Glycine + L-Cysteine. Cys-Gly + H2O <=> L-Cysteine + Glycine (R00899, EC 3.4.11.2). Catalysed by aminopeptidase N: pepN (GC089_11655).
* Glutathione + L-Amino acid => (5-L-Glutamyl)-L-amino acid + Cys-Gly. Glutathione + L-Amino acid <=> Cys-Gly + (5-L-Glutamyl)-L-amino acid (R01262, EC 2.3.2.2). Catalysed by gamma-glutamyltranspeptidase / glutathione hydrolase: GC089_02560.
* R-S-Glutathione => R-S-Cysteinylglycine + L-Glutamate. R-S-Glutathione + H2O <=> R-S-Cysteinylglycine + L-Glutamate (R03916, EC 2.3.2.2). Catalysed by gamma-glutamyltranspeptidase / glutathione hydrolase: GC089_02560.
* R-S-Cysteinylglycine => S-Substituted L-cysteine + Glycine. R-S-Cysteinylglycine + H2O <=> S-Substituted L-cysteine + Glycine (R04951, EC 3.4.11.2). Catalysed by aminopeptidase N: pepN.
* NADP+ => NADPH. 6-Phospho-D-gluconate + NADP+ <=> D-Ribulose 5-phosphate + CO2 + NADPH + H+ (R01528, EC 1.1.1.44). Catalysed by 6-phosphogluconate dehydrogenase: gnd (GC089_00015), gndA (GC089_09950).
* NADP+ => NADPH. beta-D-Glucose 6-phosphate + NADP+ <=> D-Glucono-1,5-lactone 6-phosphate + NADPH + H+ (R02736, EC 1.1.1.363, 1.1.1.49). Catalysed by glucose-6-phosphate 1-dehydrogenase: GC089_08360.
